beta-alanine biosynthesis II in an organism or community that the file does not name
Subsystem of Oscillatoria-nigro-viridis (paromita98/RECONSTRUCTION-OF-GENOME-SCALE-METABOLIC-MODEL), a genome-scale metabolic model of an organism or community that the file does not name. It holds 16 reactions and 3 genes.

1. Propanoate:CoA ligase (AMP-forming), EC 6.2.1.17
   ATP + CoA + Propionate => PPi + H+ + AMP + Propionyl-CoA  (cytosol)
   Genes: NC_019729_1_1915215_1913272

2. Butanoyl-CoA:oxygen 2-oxidoreductase, EC 1.3.8.1
   Crotonyl-CoA + FADH2 => H+ + FAD + Butyryl-CoA  (cytosol)

3. ATP:propanoate adenylyltransferase, EC 6.2.1.17
   ATP + Propionate => PPi + Propionyladenylate  (cytosol)
   Genes: NC_019729_1_1915215_1913272

4. Propionyladenylate:CoA propionyltransferase, EC 6.2.1.17
   CoA + Propionyladenylate => H+ + AMP + Propionyl-CoA  (cytosol)
   Genes: NC_019729_1_1915215_1913272

5. 2-Methylpropanoyl-CoA:oxygen 2,3-oxidoreductase, EC 1.3.8.1
   O2 + 2 Isobutyryl-CoA => 2 H2O + 2 Methacrylyl-CoA  (cytosol)

6. 3-Hydroxypropionyl-CoA hydro-lyase, EC 4.2.1.116
   3-Hydroxypropanoyl-CoA <=> H2O + Acrylyl-CoA  (cytosol)

7. rxn02260, EC 3.1.2.4
   H2O + 3-Hydroxypropanoyl-CoA => 2 H+ + CoA + Hydracrylic acid  (cytosol)
   Genes: NC_019729_1_7451103_7451900

8. 3-hydroxypropanoate:NAD+ oxidoreductase, EC 1.1.1.59
   NAD + Hydracrylic acid <=> H+ + NADH + 3-Oxopropanoate  (cytosol)

9. L-Alanine:3-oxopropanoate aminotransferase, EC 2.6.1.18
   L-Alanine + 3-Oxopropanoate <=> Pyruvate + beta-Alanine  (cytosol)
   Genes: NC_019729_1_5889729_5891018

10. L-Alanine:3-oxopropanoate aminotransferase, EC 2.6.1.18
   L-Alanine + 3-Oxo-2-methylpropanoate <=> Pyruvate + L-3-Amino-isobutyrate  (cytosol)
   Genes: NC_019729_1_5889729_5891018

11. rxn02261, EC 3.1.2.4
   H2O + 3-Hydroxypropanoyl-CoA => 2 H+ + CoA + Hydracrylic acid  (cytosol)
   Genes: NC_019729_1_7451103_7451900

12. (S)-2-methylbutanoyl-CoA:oxygen 2,3-oxidoreductase, EC 1.3.8.1
   O2 + 2 2-Methylbutyryl-CoA => 2 H2O + 2 Tiglyl-CoA  (cytosol)

13. 3-Hydroxy-2-methylpropanoyl-CoA hydrolase, EC 3.1.2.4
   H2O + 3-Hydroxyisobutyryl-CoA => 2 H+ + CoA + 3-Hydroxyisobutyrate  (cytosol)
   Genes: NC_019729_1_7451103_7451900

14. Hexanoyl-CoA:(acceptor) 2,3-oxidoreductase, EC 1.3.8.1
   H+ + FAD + Hexanoyl-CoA <=> FADH2 + (2E)-Hexenoyl-CoA  (cytosol)

15. (S)-3-Hydroxyisobutyryl-CoA hydrolase, EC 3.1.2.4
   H2O + (S)-3-Hydroxyisobutyryl-CoA => H+ + CoA + 3-Hydroxyisobutyrate  (cytosol)
   Genes: NC_019729_1_7451103_7451900

16. 3-Hydroxy-2-methylpropanoyl-CoA hydrolase, EC 3.1.2.4
   H2O + 3-Hydroxyisobutyryl-CoA => 2 H+ + CoA + (2R)-3-hydroxy-2-methylpropanoate  (cytosol)
   Genes: NC_019729_1_7451103_7451900

Genes: NC_019729_1_5889729_5891018, NC_019729_1_1915215_1913272, NC_019729_1_7451103_7451900